One subsystem of Path2Models BMID000000141372, a genome-scale metabolic model of Actinobacillus pleuropneumoniae serotype 5b (strain L20): 19 reactions and 29 genes.
The model assigns no subsystems; reactions are grouped by the KEGG pathway of their KEGG reaction, so a group may be only a fragment of its pathway. Arrows are two-way because the pipeline did not curate directions.

- D-fructofuranose 1,6-bisphosphate(4-) <-> D-glyceraldehyde 3-phosphate + glycerone phosphate in the intracellular. D-fructose-1,6-bisphosphate D-glyceraldehyde-3-phosphate-lyase (glycerone-phosphate-forming) (EC 4.1.2.13), encoded by APL_1250 or MetaCyc_GHV7_1265_MONOMER. KEGG R01068, R01070.
- H(+) + NADH(2-) + 3-phosphonato-D-glyceroyl phosphate(4-) <-> D-glyceraldehyde 3-phosphate + NAD(+) + phosphate in the intracellular. D-glyceraldehyde-3-phosphate:NAD+ oxidoreductase (phosphorylating) (EC 1.2.1.12, 1.2.1.13, 1.2.1.59), encoded by APL_0434 or MetaCyc_GHV7_444_MONOMER. KEGG R01061.
- glycerone phosphate <-> D-glyceraldehyde 3-phosphate in the intracellular. D-glyceraldehyde-3-phosphate aldose-ketose-isomerase (EC 5.3.1.1), encoded by APL_1925 or MetaCyc_GHV7_1991_MONOMER. KEGG R01015.
- sedoheptulose 7-phosphate(2-) + D-glyceraldehyde 3-phosphate <-> D-xylulose 5-phosphate(2-) + D-ribose 5-phosphate in the intracellular. Sedoheptulose-7-phosphate:D-glyceraldehyde-3-phosphate glycolaldehyde transferase (EC 2.2.1.1), encoded by APL_0983 or MetaCyc_GHV7_997_MONOMER. KEGG R01641.
- D-ribulose 5-phosphate(2-) <-> D-ribose 5-phosphate in the intracellular. D-ribose-5-phosphate aldose-ketose-isomerase (EC 5.3.1.20, 5.3.1.6), encoded by APL_1453 or MetaCyc_GHV7_1488_MONOMER. KEGG R01056.
- D-xylulose 5-phosphate(2-) <-> D-ribulose 5-phosphate(2-) in the intracellular. D-Ribulose-5-phosphate 3-epimerase (EC 5.1.3.1), encoded by APL_1820 or MetaCyc_GHV7_1883_MONOMER. KEGG R01529.
- D-xylulose 5-phosphate(2-) + D-erythrose 4-phosphate(2-) <-> D-glyceraldehyde 3-phosphate + beta-D-fructofuranose 6-phosphate(2-) in the intracellular. D-Fructose 6-phosphate:D-glyceraldehyde-3-phosphate glycolaldehyde transferase (EC 2.2.1.1), encoded by APL_0983 or MetaCyc_GHV7_997_MONOMER. KEGG R01067, R01830.
- H(+) + 3-phosphonato-D-glyceroyl phosphate(4-) + NADPH <-> NADP(+) + D-glyceraldehyde 3-phosphate + phosphate in the intracellular. D-glyceraldehyde-3-phosphate:NADP+ oxidoreductase (phosphorylating) (EC 1.2.1.13, 1.2.1.59), encoded by APL_0434. KEGG R01063.
- CO(2) + pyruvate + NADPH <-> NADP(+) + (S)-malate in the intracellular. (S)-Malate:NADP+ oxidoreductase(oxaloacetate-decarboxylating) (EC 1.1.1.38, 1.1.1.39, 1.1.1.40, 4.1.1.3), encoded by APL_0486 or MetaCyc_GHV7_496_MONOMER. KEGG R00216.
- H(+) + NADH(2-) + oxaloacetate <-> NAD(+) + (S)-malate in the intracellular. (S)-malate:NAD+ oxidoreductase (EC 1.1.1.299, 1.1.1.37, 1.1.1.38), encoded by APL_1296 or MetaCyc_GHV7_1318_MONOMER. KEGG R00342.
- NAD(+) + (S)-malate <-> NADH(2-) + CO(2) + pyruvate in the intracellular. (S)-malate:NAD+ oxidoreductase (decarboxylating) (EC 1.1.1.38, 1.1.1.39, 1.1.1.40, 4.1.1.3), encoded by APL_0486 or MetaCyc_GHV7_496_MONOMER. KEGG R00214.
- CO(2) + ADP + phosphoenolpyruvate <-> ATP + oxaloacetate in the intracellular. ATP:oxaloacetate carboxy-lyase (transphosphorylating;phosphoenolpyruvate-forming) (EC 4.1.1.49), encoded by APL_0800 or APL_0339 or MetaCyc_GHV7_811_MONOMER. KEGG R00341.
- oxaloacetate + L-glutamate <-> 2-oxoglutarate + L-aspartate(1-) in the intracellular. L-Aspartate:2-oxoglutarate aminotransferase (EC 2.6.1.1), encoded by APL_0662 or APL_1043 or MetaCyc_GHV7_1057_MONOMER. KEGG R00355.
- pyruvate + L-glutamate <-> 2-oxoglutarate + L-alanine zwitterion in the intracellular. L-Alanine:2-oxoglutarate aminotransferase (EC 2.6.1.2), encoded by APL_1043 or APL_0662 or MetaCyc_GHV7_1057_MONOMER. KEGG R00258.
- H(+) + oxaloacetate + phosphate <-> CO(2) + H2O + phosphoenolpyruvate in the intracellular. phosphate:oxaloacetate carboxy-lyase (adding phosphate;phosphoenolpyruvate-forming) (EC 4.1.1.31), encoded by APL_0339 or APL_0800. KEGG R00345.
- H(+) + oxaloacetate + NADPH <-> NADP(+) + (S)-malate in the intracellular. (S)-malate:NADP+ oxidoreductase (EC 1.1.1.299, 1.1.1.82), encoded by APL_1296. KEGG R00343.
- H2O + D-fructofuranose 1,6-bisphosphate(4-) <-> beta-D-fructofuranose 6-phosphate(2-) + phosphate in the intracellular. D-Fructose-1,6-bisphosphate 1-phosphohydrolase (EC 3.1.3.11), encoded by APL_0624 or APL_1450 or APL_1124 or MetaCyc_GHV7_633_MONOMER or MetaCyc_GHV7_1485_MONOMER. KEGG R00762, R04780.
- D-erythrose 4-phosphate(2-) + glycerone phosphate <-> sedoheptulose 1,7-bisphosphate(4-) in the intracellular. Sedoheptulose 1,7-bisphosphate D-glyceraldehyde-3-phosphate-lyase (EC 4.1.2.-, 4.1.2.13), encoded by APL_1250. KEGG R01829.
- 3-phosphonato-D-glyceroyl phosphate(4-) + ADP <-> 3-phospho-D-glycerate + ATP in the intracellular. ATP:3-phospho-D-glycerate 1-phosphotransferase (EC 2.7.2.3), encoded by APL_1251 or MetaCyc_GHV7_1266_MONOMER. KEGG R01512.

Subsystem: Carbon fixation in photosynthetic organisms